Biosynthesis of amino acids - Nostoc cf. commune
KEGG pathway ncf01230
Organism: Nostoc cf. commune (Prokaryotes > Bacteria > Cyanobacteriota > Nostoc)
Projected from a reference pathway through KEGG orthologs, so not all of it need apply to this organism.
Only part of this genome's gene assignments is listed here.
Class: Pathway map

[Glycolysis, core module involving three-carbon compounds (module M00002, complete in this genome)]
1) Glycerone phosphate <=> D-Glyceraldehyde 3-phosphate. D-Glyceraldehyde 3-phosphate <=> Glycerone phosphate (R01015, EC 5.3.1.1). Catalysed by triosephosphate isomerase (TIM): tpiA (ANSO36C_48750).
2) D-Glyceraldehyde 3-phosphate <=> 3-Phospho-D-glyceroyl phosphate. D-Glyceraldehyde 3-phosphate + Orthophosphate + NAD+ <=> 3-Phospho-D-glyceroyl phosphate + NADH + H+ (R01061, EC 1.2.1.12, 1.2.1.59). Catalysed by glyceraldehyde 3-phosphate dehydrogenase (phosphorylating): gap1_1 (ANSO36C_05680); glyceraldehyde-3-phosphate dehydrogenase (NAD(P)+) (phosphorylating): gap1_2 (ANSO36C_23090). Alternatively: D-Glyceraldehyde 3-phosphate + Orthophosphate + NADP+ <=> 3-Phospho-D-glyceroyl phosphate + NADPH + H+ (R01063, EC 1.2.1.59). Catalysed by glyceraldehyde-3-phosphate dehydrogenase (NAD(P)+) (phosphorylating): gap1_2.
3) 3-Phospho-D-glyceroyl phosphate <=> 3-Phospho-D-glycerate. ATP + 3-Phospho-D-glycerate <=> ADP + 3-Phospho-D-glyceroyl phosphate (R01512, EC 2.7.2.3). Catalysed by phosphoglycerate kinase: pgk (ANSO36C_04750).
4) 3-Phospho-D-glycerate <=> 2-Phospho-D-glycerate. 2-Phospho-D-glycerate <=> 3-Phospho-D-glycerate (R01518, EC 5.4.2.12). Catalysed by 2,3-bisphosphoglycerate-independent phosphoglycerate mutase: gpmI (ANSO36C_36260).
5) 2-Phospho-D-glycerate <=> Phosphoenolpyruvate. 2-Phospho-D-glycerate <=> Phosphoenolpyruvate + H2O (R00658, EC 4.2.1.11). Catalysed by enolase 1/2/3: eno (ANSO36C_31540).
6) Phosphoenolpyruvate => Pyruvate. ATP + Pyruvate <=> ADP + Phosphoenolpyruvate (R00200, EC 2.7.1.40). Catalysed by pyruvate kinase: ANSO36C_05670, ANSO36C_32820.

[Tryptophan biosynthesis, chorismate => tryptophan (module M00023, complete in this genome)]
1) Chorismate => Anthranilate. Chorismate + Ammonia <=> Anthranilate + Pyruvate + H2O (R00985, EC 4.1.3.27). Catalysed by anthranilate synthase component I: trpE (ANSO36C_03530); anthranilate synthase component II: trpG (ANSO36C_28030); anthranilate synthase: ANSO36C_00300. Alternatively: Chorismate + L-Glutamine <=> Anthranilate + Pyruvate + L-Glutamate (R00986, EC 4.1.3.27). Catalysed by anthranilate synthase component I: trpE; anthranilate synthase component II: trpG; anthranilate synthase: ANSO36C_00300.
2) Anthranilate => N-(5-Phospho-D-ribosyl)anthranilate. N-(5-Phospho-D-ribosyl)anthranilate + Diphosphate <=> Anthranilate + 5-Phospho-alpha-D-ribose 1-diphosphate (R01073, EC 2.4.2.18). Catalysed by anthranilate phosphoribosyltransferase: trpD_1 (ANSO36C_00240), trpD_2 (ANSO36C_61930).
3) N-(5-Phospho-D-ribosyl)anthranilate <=> 1-(2-Carboxyphenylamino)-1-deoxy-D-ribulose 5-phosphate (R03509, EC 5.3.1.24). Catalysed by phosphoribosylanthranilate isomerase: trpF (ANSO36C_19350).
4) 1-(2-Carboxyphenylamino)-1-deoxy-D-ribulose 5-phosphate => Indoleglycerol phosphate. 1-(2-Carboxyphenylamino)-1-deoxy-D-ribulose 5-phosphate <=> Indoleglycerol phosphate + CO2 + H2O (R03508, EC 4.1.1.48). Catalysed by indole-3-glycerol phosphate synthase: trpC_1 (ANSO36C_00290), trpC_2 (ANSO36C_57270).
5) Indoleglycerol phosphate => L-Tryptophan. L-Serine + Indoleglycerol phosphate <=> L-Tryptophan + D-Glyceraldehyde 3-phosphate + H2O (R02722, EC 4.2.1.20). Catalysed by tryptophan synthase alpha chain: trpA_1 (ANSO36C_00280), trpA_2 (ANSO36C_42410); tryptophan synthase beta chain: trpB_1 (ANSO36C_00250), trpB_2 (ANSO36C_57320).

[Proline biosynthesis, glutamate => proline (module M00015, complete in this genome)]
1) L-Glutamate => L-Glutamyl 5-phosphate. ATP + L-Glutamate <=> ADP + L-Glutamyl 5-phosphate (R00239, EC 2.7.2.11). Catalysed by glutamate 5-kinase: proB (ANSO36C_27050).
2) L-Glutamyl 5-phosphate => L-Glutamate 5-semialdehyde. L-Glutamate 5-semialdehyde + Orthophosphate + NADP+ <=> L-Glutamyl 5-phosphate + NADPH + H+ (R03313, EC 1.2.1.41). Catalysed by glutamate-5-semialdehyde dehydrogenase: proA_1 (ANSO36C_16550), proA_2 (ANSO36C_29270).
3) L-Glutamate 5-semialdehyde => (S)-1-Pyrroline-5-carboxylate. L-Glutamate 5-semialdehyde <=> (S)-1-Pyrroline-5-carboxylate + H2O (R03314). Non-enzymatic.
4) (S)-1-Pyrroline-5-carboxylate => L-Proline. L-Proline + NADP+ <=> (S)-1-Pyrroline-5-carboxylate + NADPH + H+ (R01251, EC 1.5.1.2). Catalysed by pyrroline-5-carboxylate reductase: proC (ANSO36C_20430).

[Arginine biosynthesis, ornithine => arginine (module M00844, complete in this genome)]
1) Carbamoyl phosphate + L-Ornithine => L-Citrulline. Carbamoyl phosphate + L-Ornithine <=> Orthophosphate + L-Citrulline (R01398, EC 2.1.3.3). Catalysed by ornithine carbamoyltransferase: argF (ANSO36C_09010).
2) L-Citrulline + L-Aspartate => N-(L-Arginino)succinate. ATP + L-Citrulline + L-Aspartate <=> AMP + Diphosphate + N-(L-Arginino)succinate (R01954, EC 6.3.4.5). Catalysed by argininosuccinate synthase: argG (ANSO36C_34090).
3) N-(L-Arginino)succinate => L-Arginine + Fumarate. N-(L-Arginino)succinate <=> Fumarate + L-Arginine (R01086, EC 4.3.2.1). Catalysed by argininosuccinate lyase: argH (ANSO36C_31410).

[Cysteine biosynthesis, serine => cysteine (module M00021, complete in this genome)]
1) L-Serine => O-Acetyl-L-serine. L-Serine + Acetyl-CoA <=> O-Acetyl-L-serine + CoA (R00586, EC 2.3.1.30). Catalysed by serine O-acetyltransferase: cysE_1 (ANSO36C_25670), cysE_2 (ANSO36C_41900), cysE_3 (ANSO36C_50230).
2) O-Acetyl-L-serine + Hydrogen sulfide => L-Cysteine. O-Acetyl-L-serine + Hydrogen sulfide <=> L-Cysteine + Acetate (R00897, EC 2.5.1.47). Catalysed by cysteine synthase: cysK_1 (ANSO36C_08040), cysK_2 (ANSO36C_26800), cysK_3 (ANSO36C_50250).

[Valine/isoleucine biosynthesis, pyruvate => valine / 2-oxobutanoate => isoleucine (module M00019, partly present)]
1) Pyruvate => (S)-2-Acetolactate. (S)-2-Acetolactate + CO2 <=> 2 Pyruvate (R00226, EC 2.2.1.6). Catalysed by acetolactate synthase I/II/III large subunit: ilvB (ANSO36C_05070), ilvG_1 (ANSO36C_21000); acetolactate synthase I/III small subunit: ilvH (ANSO36C_61410).
2) (S)-2-Acetolactate <=> 3-Hydroxy-3-methyl-2-oxobutanoic acid (R05071, EC 1.1.1.86). Catalysed by ketol-acid reductoisomerase: ilvC (ANSO36C_48250).
3) 3-Hydroxy-3-methyl-2-oxobutanoic acid => (R)-2,3-Dihydroxy-3-methylbutanoate. (R)-2,3-Dihydroxy-3-methylbutanoate + NADP+ <=> 3-Hydroxy-3-methyl-2-oxobutanoic acid + NADPH + H+ (R04440, EC 1.1.1.86). Catalysed by ketol-acid reductoisomerase: ilvC.
* Alternative to steps 2-3: (S)-2-Acetolactate => (R)-2,3-Dihydroxy-3-methylbutanoate. (R)-2,3-Dihydroxy-3-methylbutanoate + NADP+ <=> (S)-2-Acetolactate + NADPH + H+ (R04439, EC 1.1.1.86). Catalysed by ketol-acid reductoisomerase: ilvC.
4) (R)-2,3-Dihydroxy-3-methylbutanoate => 3-Methyl-2-oxobutanoic acid. (R)-2,3-Dihydroxy-3-methylbutanoate <=> 3-Methyl-2-oxobutanoic acid + H2O (R04441, EC 4.2.1.9). Catalysed by dihydroxy-acid dehydratase: ilvD_1 (ANSO36C_03380), ilvD_2 (ANSO36C_25360).
5) 3-Methyl-2-oxobutanoic acid <=> L-Valine. Reaction R01214.
6) New starting compound: 2-Oxobutanoate => (S)-2-Aceto-2-hydroxybutanoate. Pyruvate + 2-Oxobutanoate <=> (S)-2-Aceto-2-hydroxybutanoate + CO2 (R08648, EC 2.2.1.6). Catalysed by acetolactate synthase I/II/III large subunit: ilvB, ilvG_1; acetolactate synthase I/III small subunit: ilvH.
7) (S)-2-Aceto-2-hydroxybutanoate <=> (R)-3-Hydroxy-3-methyl-2-oxopentanoate (R05069, EC 1.1.1.86). Catalysed by ketol-acid reductoisomerase: ilvC.
8) (R)-3-Hydroxy-3-methyl-2-oxopentanoate => (R)-2,3-Dihydroxy-3-methylpentanoate. (R)-2,3-Dihydroxy-3-methylpentanoate + NADP+ <=> (R)-3-Hydroxy-3-methyl-2-oxopentanoate + NADPH + H+ (R05068, EC 1.1.1.86). Catalysed by ketol-acid reductoisomerase: ilvC.
9) (R)-2,3-Dihydroxy-3-methylpentanoate => (S)-3-Methyl-2-oxopentanoic acid. (R)-2,3-Dihydroxy-3-methylpentanoate <=> (S)-3-Methyl-2-oxopentanoic acid + H2O (R05070, EC 4.2.1.9). Catalysed by dihydroxy-acid dehydratase: ilvD_1, ilvD_2.
10) (S)-3-Methyl-2-oxopentanoic acid <=> L-Isoleucine. Reaction R02199.

[Lysine biosynthesis, DAP aminotransferase pathway, aspartate => lysine (module M00527, partly present)]
1) L-Aspartate => 4-Phospho-L-aspartate. Reaction R00480.
2) 4-Phospho-L-aspartate => L-Aspartate 4-semialdehyde. L-Aspartate 4-semialdehyde + Orthophosphate + NADP+ <=> 4-Phospho-L-aspartate + NADPH + H+ (R02291, EC 1.2.1.11). Catalysed by aspartate-semialdehyde dehydrogenase: asd (ANSO36C_29990).
3) L-Aspartate 4-semialdehyde => (2S,4S)-4-Hydroxy-2,3,4,5-tetrahydrodipicolinate. L-Aspartate 4-semialdehyde + Pyruvate <=> (2S,4S)-4-Hydroxy-2,3,4,5-tetrahydrodipicolinate + H2O (R10147, EC 4.3.3.7). Catalysed by 4-hydroxy-tetrahydrodipicolinate synthase: dapA_2 (ANSO36C_29980).
4) (2S,4S)-4-Hydroxy-2,3,4,5-tetrahydrodipicolinate => 2,3,4,5-Tetrahydrodipicolinate. 2,3,4,5-Tetrahydrodipicolinate + NAD+ + H2O <=> (2S,4S)-4-Hydroxy-2,3,4,5-tetrahydrodipicolinate + NADH + H+ (R04198, EC 1.17.1.8). Catalysed by 4-hydroxy-tetrahydrodipicolinate reductase: dapB (ANSO36C_16300). Alternatively: 2,3,4,5-Tetrahydrodipicolinate + NADP+ + H2O <=> (2S,4S)-4-Hydroxy-2,3,4,5-tetrahydrodipicolinate + NADPH + H+ (R04199, EC 1.17.1.8). Catalysed by 4-hydroxy-tetrahydrodipicolinate reductase: dapB.
5) 2,3,4,5-Tetrahydrodipicolinate => LL-2,6-Diaminoheptanedioate. LL-2,6-Diaminoheptanedioate + 2-Oxoglutarate <=> 2,3,4,5-Tetrahydrodipicolinate + L-Glutamate + H2O (R07613, EC 2.6.1.83). Catalysed by LL-diaminopimelate aminotransferase: ANSO36C_43290, dapL (ANSO36C_48290).
6) LL-2,6-Diaminoheptanedioate <=> meso-2,6-Diaminoheptanedioate (R02735, EC 5.1.1.7). Catalysed by diaminopimelate epimerase: dapF (ANSO36C_33730).
7) meso-2,6-Diaminoheptanedioate => L-Lysine. meso-2,6-Diaminoheptanedioate <=> L-Lysine + CO2 (R00451, EC 4.1.1.20). Catalysed by diaminopimelate decarboxylase: ANSO36C_34690.

[Histidine biosynthesis, PRPP => histidine (module M00026, partly present)]
1) 5-Phospho-alpha-D-ribose 1-diphosphate => 1-(5-Phospho-D-ribosyl)-ATP. 1-(5-Phospho-D-ribosyl)-ATP + Diphosphate <=> ATP + 5-Phospho-alpha-D-ribose 1-diphosphate (R01071, EC 2.4.2.17). Catalysed by ATP phosphoribosyltransferase: hisG (ANSO36C_41930); ATP phosphoribosyltransferase regulatory subunit: hisZ (ANSO36C_20230).
2) 1-(5-Phospho-D-ribosyl)-ATP => Phosphoribosyl-AMP. 1-(5-Phospho-D-ribosyl)-ATP + H2O <=> Phosphoribosyl-AMP + Diphosphate (R04035, EC 3.6.1.31). Catalysed by phosphoribosyl-AMP cyclohydrolase / phosphoribosyl-ATP pyrophosphohydrolase: hisI (ANSO36C_06200).
3) Phosphoribosyl-AMP => 5-(5-Phospho-D-ribosylaminoformimino)-1-(5-phosphoribosyl)-imidazole-4-carboxamide. Phosphoribosyl-AMP + H2O <=> 5-(5-Phospho-D-ribosylaminoformimino)-1-(5-phosphoribosyl)-imidazole-4-carboxamide (R04037, EC 3.5.4.19). Catalysed by phosphoribosyl-AMP cyclohydrolase / phosphoribosyl-ATP pyrophosphohydrolase: hisI.
4) 5-(5-Phospho-D-ribosylaminoformimino)-1-(5-phosphoribosyl)-imidazole-4-carboxamide <=> N-(5'-Phospho-D-1'-ribulosylformimino)-5-amino-1-(5''-phospho-D-ribosyl)-4-imidazolecarboxamide (R04640, EC 5.3.1.16). Catalysed by phosphoribosylformimino-5-aminoimidazole carboxamide ribotide isomerase: hisA (ANSO36C_35730).
5) N-(5'-Phospho-D-1'-ribulosylformimino)-5-amino-1-(5''-phospho-D-ribosyl)-4-imidazolecarboxamide => D-erythro-1-(Imidazol-4-yl)glycerol 3-phosphate. N-(5'-Phospho-D-1'-ribulosylformimino)-5-amino-1-(5''-phospho-D-ribosyl)-4-imidazolecarboxamide + L-Glutamine <=> D-erythro-1-(Imidazol-4-yl)glycerol 3-phosphate + 1-(5'-Phosphoribosyl)-5-amino-4-imidazolecarboxamide + L-Glutamate (R04558, EC 4.3.2.10). Catalysed by imidazole glycerol-phosphate synthase subunit HisF: hisF (ANSO36C_45890); imidazole glycerol-phosphate synthase subunit HisH: hisH (ANSO36C_38630).
6) D-erythro-1-(Imidazol-4-yl)glycerol 3-phosphate => 3-(Imidazol-4-yl)-2-oxopropyl phosphate. D-erythro-1-(Imidazol-4-yl)glycerol 3-phosphate <=> 3-(Imidazol-4-yl)-2-oxopropyl phosphate + H2O (R03457, EC 4.2.1.19). Catalysed by imidazoleglycerol-phosphate dehydratase: hisB (ANSO36C_11750).
7) 3-(Imidazol-4-yl)-2-oxopropyl phosphate => L-Histidinol phosphate. L-Histidinol phosphate + 2-Oxoglutarate <=> 3-(Imidazol-4-yl)-2-oxopropyl phosphate + L-Glutamate (R03243, EC 2.6.1.9). Catalysed by histidinol-phosphate aminotransferase: hisC_1 (ANSO36C_42220), hisC_2 (ANSO36C_55540).
8) L-Histidinol phosphate => L-Histidinol. Reaction R03013.
9) L-Histidinol => L-Histidinal. L-Histidinol + NAD+ <=> L-Histidinal + NADH + H+ (R03012, EC 1.1.1.23). Catalysed by histidinol dehydrogenase: hisD (ANSO36C_38880).
10) L-Histidinal => L-Histidine. L-Histidinal + H2O + NAD+ <=> L-Histidine + NADH + H+ (R01163, EC 1.1.1.23). Catalysed by histidinol dehydrogenase: hisD.

[Shikimate pathway, phosphoenolpyruvate + erythrose-4P => chorismate (module M00022, partly present)]
1) Phosphoenolpyruvate + D-Erythrose 4-phosphate => 2-Dehydro-3-deoxy-D-arabino-heptonate 7-phosphate. Phosphoenolpyruvate + D-Erythrose 4-phosphate + H2O <=> 2-Dehydro-3-deoxy-D-arabino-heptonate 7-phosphate + Orthophosphate (R01826, EC 2.5.1.54). Catalysed by 3-deoxy-7-phosphoheptulonate synthase: aroF (ANSO36C_03860); 3-deoxy-7-phosphoheptulonate synthase: ccmA_1 (ANSO36C_00230), ANSO36C_45690, ccmA_2 (ANSO36C_55530).
2) 2-Dehydro-3-deoxy-D-arabino-heptonate 7-phosphate => 3-Dehydroquinate. 2-Dehydro-3-deoxy-D-arabino-heptonate 7-phosphate <=> 3-Dehydroquinate + Orthophosphate (R03083, EC 4.2.3.4). Catalysed by 3-dehydroquinate synthase: aroB_1 (ANSO36C_00310), aroB_3 (ANSO36C_44980).
3) 3-Dehydroquinate => 3-Dehydroshikimate. 3-Dehydroquinate <=> 3-Dehydroshikimate + H2O (R03084, EC 4.2.1.10). Catalysed by 3-dehydroquinate dehydratase II: aroQ (ANSO36C_44000).
4) 3-Dehydroshikimate => Shikimate. Reaction R02413.
5) Shikimate => Shikimate 3-phosphate. ATP + Shikimate <=> ADP + Shikimate 3-phosphate (R02412, EC 2.7.1.71). Catalysed by shikimate kinase: aroK (ANSO36C_49590).
6) Shikimate 3-phosphate => 5-O-(1-Carboxyvinyl)-3-phosphoshikimate. Phosphoenolpyruvate + Shikimate 3-phosphate <=> Orthophosphate + 5-O-(1-Carboxyvinyl)-3-phosphoshikimate (R03460, EC 2.5.1.19). Catalysed by 3-phosphoshikimate 1-carboxyvinyltransferase: aroA (ANSO36C_61250).
7) 5-O-(1-Carboxyvinyl)-3-phosphoshikimate => Chorismate. 5-O-(1-Carboxyvinyl)-3-phosphoshikimate <=> Chorismate + Orthophosphate (R01714, EC 4.2.3.5). Catalysed by chorismate synthase: aroC (ANSO36C_41840).

[Methionine biosynthesis, aspartate => homoserine => methionine (module M00017, partly present)]
1) L-Aspartate => 4-Phospho-L-aspartate. Reaction R00480.
2) 4-Phospho-L-aspartate => L-Aspartate 4-semialdehyde. Reaction R02291 (asd), as in step 2 of module M00527.
3) L-Aspartate 4-semialdehyde => L-Homoserine. L-Homoserine + NAD+ <=> L-Aspartate 4-semialdehyde + NADH + H+ (R01773, EC 1.1.1.3). Catalysed by homoserine dehydrogenase: thrA (ANSO36C_12800). Alternatively: L-Homoserine + NADP+ <=> L-Aspartate 4-semialdehyde + NADPH + H+ (R01775, EC 1.1.1.3). Catalysed by homoserine dehydrogenase: thrA.
4) L-Homoserine => O-Succinyl-L-homoserine. Reaction R01777.
5) O-Succinyl-L-homoserine => L-Cystathionine. Reaction R03260.
6) From the product of step 3: L-Homoserine => O-Phospho-L-homoserine. ATP + L-Homoserine <=> ADP + O-Phospho-L-homoserine (R01771, EC 2.7.1.39). Catalysed by homoserine kinase: thrB (ANSO36C_00720).
7) O-Phospho-L-homoserine => L-Cystathionine. Reaction R13363.
8) L-Cystathionine => L-Homocysteine. Reaction R01286.
9) L-Homocysteine => L-Methionine. 5-Methyltetrahydrofolate + L-Homocysteine <=> Tetrahydrofolate + L-Methionine (R00946, EC 2.1.1.13). Catalysed by 5-methyltetrahydrofolate--homocysteine methyltransferase: metH (ANSO36C_11770).

[Arginine biosynthesis, glutamate => acetylcitrulline => arginine (module M00845, partly present)]
1) L-Glutamate => N-Acetyl-L-glutamate. Reaction R00259.
2) N-Acetyl-L-glutamate => N-Acetyl-L-glutamate 5-phosphate. ATP + N-Acetyl-L-glutamate <=> ADP + N-Acetyl-L-glutamate 5-phosphate (R02649, EC 2.7.2.8). Catalysed by acetylglutamate kinase: argB (ANSO36C_49630).
3) N-Acetyl-L-glutamate 5-phosphate => N-Acetyl-L-glutamate 5-semialdehyde. N-Acetyl-L-glutamate 5-semialdehyde + Orthophosphate + NADP+ <=> N-Acetyl-L-glutamate 5-phosphate + NADPH + H+ (R03443, EC 1.2.1.38). Catalysed by N-acetyl-gamma-glutamyl-phosphate reductase: argC_1 (ANSO36C_31530), argC_2 (ANSO36C_59140).
4) N-Acetyl-L-glutamate 5-semialdehyde => N-Acetylornithine. N-Acetylornithine + 2-Oxoglutarate <=> N-Acetyl-L-glutamate 5-semialdehyde + L-Glutamate (R02283, EC 2.6.1.11). Catalysed by acetylornithine/N-succinyldiaminopimelate aminotransferase: argD_1 (ANSO36C_06910).
5) N-Acetylornithine + Carbamoyl phosphate => N-Acetyl-L-citrulline. Reaction R07245.
6) N-Acetyl-L-citrulline => L-Citrulline. Reaction R09107.
7) L-Citrulline + L-Aspartate => N-(L-Arginino)succinate. Reaction R01954 (argG), as in step 2 of module M00844.
8) N-(L-Arginino)succinate => L-Arginine + Fumarate. Reaction R01086 (argH), as in step 3 of module M00844.

[Phenylalanine biosynthesis, chorismate => phenylpyruvate => phenylalanine (module M00024, partly present)]
1) Chorismate <=> Prephenate (R01715, EC 5.4.99.5). Catalysed by chorismate mutase: aroH (ANSO36C_32890).
2) Prephenate => Phenylpyruvate. Prephenate <=> Phenylpyruvate + H2O + CO2 (R01373, EC 4.2.1.51). Catalysed by prephenate dehydratase: pheA (ANSO36C_24040).
3) Phenylpyruvate => L-Phenylalanine. L-Phenylalanine + 2-Oxoglutarate <=> Phenylpyruvate + L-Glutamate (R00694, EC 2.6.1.1, 2.6.1.9). Catalysed by aspartate aminotransferase: aspC (ANSO36C_04980); histidinol-phosphate aminotransferase: hisC_1, hisC_2.

[Pentose phosphate pathway, non-oxidative phase, fructose-6P => ribose-5P (module M00007, partly present)]
1) D-Fructose 6-phosphate + D-Glyceraldehyde 3-phosphate <=> D-Erythrose 4-phosphate + D-Xylulose 5-phosphate. Reaction R01067.
2) D-Erythrose 4-phosphate + D-Fructose 6-phosphate <=> Sedoheptulose 7-phosphate + D-Glyceraldehyde 3-phosphate. Sedoheptulose 7-phosphate + D-Glyceraldehyde 3-phosphate <=> D-Erythrose 4-phosphate + D-Fructose 6-phosphate (R08575, EC 2.2.1.2). Catalysed by transaldolase: tal_1 (ANSO36C_00530), tal_2 (ANSO36C_01320), tal_3 (ANSO36C_05660).
3) Sedoheptulose 7-phosphate + D-Glyceraldehyde 3-phosphate <=> D-Ribose 5-phosphate + D-Xylulose 5-phosphate. Reaction R01641.
4) D-Xylulose 5-phosphate <=> D-Ribulose 5-phosphate. D-Ribulose 5-phosphate <=> D-Xylulose 5-phosphate (R01529, EC 5.1.3.1). Catalysed by ribulose-phosphate 3-epimerase: rpe (ANSO36C_15510).
5) D-Ribulose 5-phosphate <=> D-Ribose 5-phosphate. D-Ribose 5-phosphate <=> D-Ribulose 5-phosphate (R01056, EC 5.3.1.6). Catalysed by ribose 5-phosphate isomerase A: rpiA (ANSO36C_09990).

[Isoleucine biosynthesis, pyruvate => 2-oxobutanoate (module M00535, partly present)]
1) Pyruvate => (R)-2-Methylmalate. Reaction R07399.
2) (R)-2-Methylmalate => 2-Methylmaleate. (R)-2-Methylmalate <=> 2-Methylmaleate + H2O (R03896, EC 4.2.1.35). Catalysed by 3-isopropylmalate/(R)-2-methylmalate dehydratase large subunit: leuC (ANSO36C_48510); 3-isopropylmalate/(R)-2-methylmalate dehydratase small subunit: leuD (ANSO36C_48520).
3) 2-Methylmaleate => D-erythro-3-Methylmalate. 2-Methylmaleate + H2O <=> D-erythro-3-Methylmalate (R03898, EC 4.2.1.35). Catalysed by 3-isopropylmalate/(R)-2-methylmalate dehydratase large subunit: leuC; 3-isopropylmalate/(R)-2-methylmalate dehydratase small subunit: leuD.
4) D-erythro-3-Methylmalate => 2-Oxobutanoate. 2-Oxobutanoate + CO2 + NADH + H+ <=> D-erythro-3-Methylmalate + NAD+ (R00994, EC 1.1.1.85). Catalysed by 3-isopropylmalate dehydrogenase: leuB (ANSO36C_53600).

[Formaldehyde assimilation, ribulose monophosphate pathway (module M00345, partly present)]
1) D-Ribulose 5-phosphate + Formaldehyde <=> D-arabino-Hex-3-ulose 6-phosphate. Reaction R05338.
2) D-arabino-Hex-3-ulose 6-phosphate <=> D-Fructose 6-phosphate. Reaction R05339.
3) D-Fructose 6-phosphate <=> D-Fructose 1,6-bisphosphate. ATP + D-Fructose 6-phosphate <=> ADP + D-Fructose 1,6-bisphosphate (R00756, EC 2.7.1.11). Catalysed by ATP-dependent phosphofructokinase / diphosphate-dependent phosphofructokinase: pfkA (ANSO36C_22650).
4) D-Fructose 1,6-bisphosphate <=> D-Glyceraldehyde 3-phosphate. D-Fructose 1,6-bisphosphate <=> Glycerone phosphate + D-Glyceraldehyde 3-phosphate (R01068, EC 4.1.2.13). Catalysed by fructose-bisphosphate aldolase, class II: fbaA (ANSO36C_01830); fructose-bisphosphate aldolase, class I: ANSO36C_05000.

[Citrate cycle, first carbon oxidation, oxaloacetate => 2-oxoglutarate (module M00010, partly present)]
1) Oxaloacetate + Acetyl-CoA => Citrate. Citrate + CoA <=> Acetyl-CoA + H2O + Oxaloacetate (R00351, EC 2.3.3.5). Catalysed by 2-methylcitrate synthase: ANSO36C_47930.
2) Citrate => Isocitrate. Reaction R01325 then R01900 or R01324.
3) Isocitrate => 2-Oxoglutarate. Isocitrate + NADP+ <=> Oxalosuccinate + NADPH + H+ (R01899, EC 1.1.1.42). Catalysed by isocitrate dehydrogenase: icd (ANSO36C_54770). Then: Oxalosuccinate <=> 2-Oxoglutarate + CO2 (R00268, EC 1.1.1.42). Catalysed by isocitrate dehydrogenase: icd. Alternatively: Isocitrate + NADP+ <=> 2-Oxoglutarate + CO2 + NADPH + H+ (R00267, EC 1.1.1.42). Catalysed by isocitrate dehydrogenase: icd.

[Further reactions]
* N-Succinyl-2-L-amino-6-oxoheptanedioate => N-Succinyl-LL-2,6-diaminoheptanedioate. N-Succinyl-LL-2,6-diaminoheptanedioate + 2-Oxoglutarate <=> N-Succinyl-2-L-amino-6-oxoheptanedioate + L-Glutamate (R04475, EC 2.6.1.17). Catalysed by acetylornithine/N-succinyldiaminopimelate aminotransferase: argD_1.
* L-Threonine => 2-Oxobutanoate. L-Threonine <=> 2-Oxobutanoate + Ammonia (R00996, EC 4.3.1.19). Catalysed by threonine dehydratase: ilvA (ANSO36C_52120).
* 2-Oxoglutarate + Acetyl-CoA => (R)-2-Hydroxybutane-1,2,4-tricarboxylate. Acetyl-CoA + H2O + 2-Oxoglutarate <=> (R)-2-Hydroxybutane-1,2,4-tricarboxylate + CoA (R00271, EC 2.3.3.14). Catalysed by homocitrate synthase: ANSO36C_26370.
* O-Phospho-L-homoserine => L-Threonine. O-Phospho-L-homoserine + H2O <=> L-Threonine + Orthophosphate (R01466, EC 4.2.3.1). Catalysed by threonine synthase: thrC (ANSO36C_53020).
* 3-Phospho-D-glycerate <=> 3-Phosphonooxypyruvate. 3-Phospho-D-glycerate + NAD+ <=> 3-Phosphonooxypyruvate + NADH + H+ (R01513, EC 1.1.1.95). Catalysed by D-3-phosphoglycerate dehydrogenase / 2-oxoglutarate reductase: serA (ANSO36C_21110).
* 3-(4-Hydroxyphenyl)pyruvate => L-Tyrosine. L-Tyrosine + 2-Oxoglutarate <=> 3-(4-Hydroxyphenyl)pyruvate + L-Glutamate (R00734, EC 2.6.1.1, 2.6.1.9). Catalysed by aspartate aminotransferase: aspC; histidinol-phosphate aminotransferase: hisC_1, hisC_2.
* L-Arogenate => L-Phenylalanine. L-Arogenate <=> L-Phenylalanine + H2O + CO2 (R00691, EC 4.2.1.51). Catalysed by prephenate dehydratase: pheA.
* D-Ribose 5-phosphate => 5-Phospho-alpha-D-ribose 1-diphosphate. ATP + D-Ribose 5-phosphate <=> AMP + 5-Phospho-alpha-D-ribose 1-diphosphate (R01049, EC 2.7.6.1). Catalysed by ribose-phosphate pyrophosphokinase: prs (ANSO36C_60520).
* 3-Methyl-2-oxobutanoic acid => alpha-Isopropylmalate. alpha-Isopropylmalate + CoA <=> Acetyl-CoA + 3-Methyl-2-oxobutanoic acid + H2O (R01213, EC 2.3.3.13). Catalysed by 2-isopropylmalate synthase: ANSO36C_12160, leuA (ANSO36C_44790), ANSO36C_56100.
* alpha-Isopropylmalate => (2R,3S)-3-Isopropylmalate. (2R,3S)-3-Isopropylmalate <=> alpha-Isopropylmalate (R10170, EC 4.2.1.33). Catalysed by 3-isopropylmalate/(R)-2-methylmalate dehydratase large subunit: leuC; 3-isopropylmalate/(R)-2-methylmalate dehydratase small subunit: leuD.
* (2R,3S)-3-Isopropylmalate => 4-Methyl-2-oxopentanoate. (2R,3S)-3-Isopropylmalate + NAD+ <=> 4-Methyl-2-oxopentanoate + CO2 + NADH + H+ (R10052, EC 1.1.1.85). Catalysed by 3-isopropylmalate dehydrogenase: leuB.
* L-Aspartate <=> Oxaloacetate. L-Aspartate + 2-Oxoglutarate <=> Oxaloacetate + L-Glutamate (R00355, EC 2.6.1.1). Catalysed by aspartate aminotransferase: aspC.
* L-Aspartate => L-Asparagine. ATP + L-Aspartate + L-Glutamine + H2O <=> AMP + Diphosphate + L-Asparagine + L-Glutamate (R00578, EC 6.3.5.4). Catalysed by asparagine synthase (glutamine-hydrolysing): asnB-2 (ANSO36C_34680), ANSO36C_60010.
* L-Glutamate => L-Glutamine. ATP + L-Glutamate + Ammonia <=> ADP + Orthophosphate + L-Glutamine (R00253, EC 6.3.1.2). Catalysed by glutamine synthetase: glnA (ANSO36C_19620).
* L-Threonine <=> Glycine. L-Threonine <=> Glycine + Acetaldehyde (R00751, EC 4.1.2.48). Catalysed by threonine aldolase: ANSO36C_34360, ANSO36C_56020.
* Glycine <=> L-Serine. 5,10-Methylenetetrahydrofolate + Glycine + H2O <=> Tetrahydrofolate + L-Serine (R00945, EC 2.1.2.1). Catalysed by glycine hydroxymethyltransferase: glyA (ANSO36C_41570).
* L-Serine => Pyruvate. L-Serine <=> Pyruvate + Ammonia (R00220, EC 4.3.1.19). Catalysed by threonine dehydratase: ilvA.
* (S)-1-Pyrroline-5-carboxylate => L-Proline. L-Proline + NAD+ <=> (S)-1-Pyrroline-5-carboxylate + NADH + H+ (R01248, EC 1.5.1.2). Catalysed by pyrroline-5-carboxylate reductase: proC.
* O-Phospho-L-serine => L-Cysteine. O-Phospho-L-serine + Hydrogen sulfide <=> L-Cysteine + Orthophosphate (R07274, EC 2.5.1.47). Catalysed by cysteine synthase: cysK_1, cysK_2, cysK_3.
* L-Histidinol => L-Histidine. L-Histidinol + 2 NAD+ + H2O <=> L-Histidine + 2 NADH + 2 H+ (R01158, EC 1.1.1.23). Catalysed by histidinol dehydrogenase: hisD.

[Modules complete in this genome]
* Cysteine biosynthesis, serine => cysteine (M00021)
* Tryptophan biosynthesis, chorismate => tryptophan (M00023)
* Glycolysis, core module involving three-carbon compounds (M00002)
* PRPP biosynthesis, ribose-5P => PRPP (M00005)
* Proline biosynthesis, glutamate => proline (M00015)
* Leucine biosynthesis, 2-oxoisovalerate => 2-oxoisocaproate (M00432)
* Arginine biosynthesis, ornithine => arginine (M00844)
